Staphylococcus aureus subsp. aureus N315 SEED model (ModelSEED/ProjectNotebooks): Tryptophan synthesis
Organism: Staphylococcus aureus subsp. aureus N315
9 reactions and 8 genes.

reaction | equation | compartment | EC | gene rule | PMID
Chorismate pyruvate-lyase (amino-accepting) | L-Glutamine + Chorismate → Pyruvate + L-Glutamate + H+ + Anthranilate | cytosol | 4.1.3.27 | peg.1242 and peg.1243 | -
N-(5-Phospho-D-ribosyl)anthranilate:pyrophosphate | Anthranilate + PRPP → PPi + N-5-phosphoribosyl-anthranilate | cytosol | 2.4.2.18 | peg.1244 | -
N-(5-Phospho-beta-D-ribosyl)anthranilate ketol-isomerase | N-5-phosphoribosyl-anthranilate ⇌ 1-(2-carboxyphenylamino)-1-deoxyribulose 5-phosphate | cytosol | 5.3.1.24 | peg.1246 | -
1-(2-Carboxyphenylamino)-1-deoxy-D-ribulose-5-phosphate | H+ + 1-(2-carboxyphenylamino)-1-deoxyribulose 5-phosphate → H2O + CO2 + Indoleglycerol phosphate | cytosol | 4.1.1.48 | peg.1245 | -
(1S,2R)-1-C-(indol-3-yl)glycerol 3-phosphate | Indoleglycerol phosphate ⇌ Glyceraldehyde3-phosphate + indol | cytosol | 4.1.2.8 | peg.1247 and peg.1248 | -
L-Serine hydro-lyase (adding indoleglycerol-phosphate) | L-Serine + Indoleglycerol phosphate ⇌ H2O + L-Tryptophan + Glyceraldehyde3-phosphate | cytosol | 4.2.1.20 | peg.1247 and peg.1248 | -
L-Serine hydro-lyase (adding indoleglycerol-phosphate) | L-Serine + indol ⇌ H2O + L-Tryptophan | cytosol | 4.2.1.20 | peg.1247 and peg.1248 | -
N-(5'-Phospho-D-ribosylformimino)-5-amino-1- | phosphoribosylformiminoaicar-phosphate ⇌ phosphoribulosylformimino-AICAR-phosphate | cytosol | 5.3.1.16 | peg.2554 | -
Chorismate pyruvate-lyase (amino-accepting) | NH3 + Chorismate → H2O + Pyruvate + H+ + Anthranilate | cytosol | 4.1.3.27 | peg.1242 and peg.1243 | -

Genes: peg.1242, peg.1243, peg.2554, peg.1247, peg.1248, peg.1246, peg.1245, peg.1244